Pentose phosphate pathway in Escherichia coli 178900
Subsystem of AGORA2 Escherichia coli 178900, a genome-scale metabolic model of Escherichia coli 178900, version 2.01. It holds 32 reactions and 41 genes.

1. 5-dehydro-D-gluconate reductase (5DGLCNR), EC 1.1.1.69
   5-Dehydro-D-gluconate + H+ + NADPH <-> D-gluconate + NADP+  (cytosol)
   MetaNetX MNXR7181

2. Gluconate dehydratase (GLCND), EC 4.2.1.39
   D-gluconate -> 2-Dehydro-3-deoxy-D-gluconate + H2O  (cytosol)
   Genes: WP_001384194.1
   MetaNetX MNXR7637

3. gluconokinase (GNK), EC 2.7.1.12
   ATP + D-gluconate -> 6-Phospho-D-gluconate + ADP + H+  (cytosol)
   Genes: (EC178900_RS20670 or WP_000108330.1) or (WP_000108330.1 or EC178900_RS20670)
   Rhea 19436; KEGG R01737; MetaNetX MNXR100390

4. 6-phosphogluconate dehydratase (EDD), EC 4.2.1.12
   6-Phospho-D-gluconate -> 2-Dehydro-3-deoxy-D-gluconate 6-phosphate + H2O  (cytosol)
   Genes: 1116108.3.2307_2.peg
   MetaNetX MNXR1874

5. 2-dehydro-3-deoxy-phosphogluconate aldolase (EDA), EC 4.1.2.14
   2-Dehydro-3-deoxy-D-gluconate 6-phosphate -> Glyceraldehyde 3-phosphate + Pyruvate  (cytosol)

6. 2-Deoxy-D-ribose-5-phosphate acetaldehyde-lyase (DRPAr), EC 4.1.2.4
   2-deoxy-D-ribose 5-phosphate(2-) <-> Acetaldehyde + Glyceraldehyde 3-phosphate  (cytosol)
   Genes: EC178900_RS26215
   MetaNetX MNXR50871

7. Transaldolase (TALA), EC 2.2.1.2
   Glyceraldehyde 3-phosphate + Sedoheptulose 7-phosphate <-> D-Erythrose 4-phosphate + D-Fructose 6-phosphate  (cytosol)
   Genes: 1116108.3.2973_41.peg or 1116108.3.5090_41.peg
   KEGG R01827; MetaNetX MNXR104715

8. Sedoheptulose 1,7-bisphosphate D-glyceraldehyde-3-phosphate-lyase (FBA3), EC 4.1.2.13
   Sedoheptulose 1,7-bisphosphate <-> Dihydroxyacetone phosphate + D-Erythrose 4-phosphate  (cytosol)
   Genes: EC178900_RS17670 or EC178900_RS13345 or WP_000440781.1
   MetaNetX MNXR2186

9. Transketolase (TKT2), EC 2.2.1.1
   D-Erythrose 4-phosphate + D-xylulose 5-phosphate(2-) <-> D-Fructose 6-phosphate + Glyceraldehyde 3-phosphate  (cytosol)
   Genes: 1116108.3.2974_42.peg or 1116108.3.3415_42.peg
   KEGG R01830; MetaNetX MNXR104869

10. D-xylulose-5-phosphate:thiamin diphosphate glycolaldehydetransferase (TDPGAT)
   H+ + Thiamine diphosphate + D-xylulose 5-phosphate(2-) <-> alpha,beta-Dihydroxyethyl-ThDP + Glyceraldehyde 3-phosphate  (cytosol)
   Genes: WP_000006823.1

11. Transketolase (TKT1), EC 2.2.1.1
   alpha-D-Ribose 5-phosphate + D-xylulose 5-phosphate(2-) <-> Glyceraldehyde 3-phosphate + Sedoheptulose 7-phosphate  (cytosol)
   Genes: 1116108.3.2974_42.peg or 1116108.3.3415_42.peg
   MetaNetX MNXR104868

12. ATPSedoheptulose 7-phosphate 1-phosphotransferase (PFK_3), EC 2.7.1.11
   ATP + Sedoheptulose 7-phosphate -> ADP + H+ + Sedoheptulose 1,7-bisphosphate  (cytosol)
   Genes: EC178900_RS23435
   MetaNetX MNXR4174

13. Phosphogluconate Dehydrogenase (GND), EC 1.1.1.351, 1.1.1.44
   6-Phospho-D-gluconate + NADP+ -> CO2 + NADPH + D-ribulose 5-phosphate(2-)  (cytosol)
   Genes: 1116108.3.2497_18.peg
   Rhea 10119; KEGG R01528; MetaNetX MNXR100389

14. Ribulose 5-Phosphate 3-Epimerase (RPE), EC 5.1.3.1
   D-ribulose 5-phosphate(2-) <-> D-xylulose 5-phosphate(2-)  (cytosol)
   Genes: WP_000816280.1 or EC178900_RS20395
   KEGG R01529; MetaNetX MNXR104083

15. Ribose-5-Phosphate Isomerase (RPI), EC 5.3.1.6
   alpha-D-Ribose 5-phosphate <-> D-ribulose 5-phosphate(2-)  (cytosol)
   Genes: 1116108.3.4696_40.peg
   MetaNetX MNXR104084

16. Deoxyribokinase (DRBK), EC 2.7.1.15
   ATP + 2-deoxy-D-ribose -> 2-deoxy-D-ribose 5-phosphate(2-) + ADP + H+  (cytosol)
   Genes: WP_000350265.1 or EC178900_RS25645 or WP_001300603.1 or EC178900_RS22410 or WP_000621653.1
   Rhea 30874; KEGG R02750; MetaNetX MNXR97781

17. 2-Deoxy-D-Ribose 1-Phosphate 1, 5-Phosphomutase Ec:5.4.2.7 (r0570)
   2-Deoxy-D-ribose 1-phosphate <-> 2-deoxy-D-ribose 5-phosphate(2-)  (cytosol)
   Genes: (WP_000090615.1 or EC178900_RS26225 or WP_000816471.1) or EC178900_RS24630
   MetaNetX MNXR4396

18. beta-D-Glucose-6-phosphateNADP+ 1-oxoreductase (G6PBDH), EC 1.1.1.49
   beta-D-glucose 6-phosphate + NADP+ <-> 6-phospho-D-glucono-1,5-lactone + H+ + NADPH  (cytosol)
   Genes: 1116108.3.2308_46.peg
   MetaNetX MNXR2456

19. 6-Phosphogluconolactonase (PGL), EC 3.1.1.31
   6-phospho-D-glucono-1,5-lactone + H2O -> 6-Phospho-D-gluconate + H+  (cytosol)
   Genes: 1116108.3.1158_32.peg
   Rhea 12559; KEGG R02035; MetaNetX MNXR102539

20. glucose 6-phosphate dehydrogenase (G6PDH2)
   D-Glucose 6-phosphate + NADP+ -> 6-phospho-D-glucono-1,5-lactone + H+ + NADPH  (cytosol)
   Genes: 1116108.3.2308_46.peg

21. Glucose dehydrogenase (ubiquinone-8 as acceptor), periplasmatic (GLCDepp)
   D-glucose [periplasm] + H2O [periplasm] + Ubiquinone-8 [cytosol] -> D-gluconate [periplasm] + H+ [periplasm] + Ubiquinol-8 [cytosol]

22. D-glucose:ubiquinone oxidoreductase (GLUORi)
   D-glucose + Ubiquinone-8 -> Gluconolactone + Ubiquinol-8  (cytosol)
   Genes: WP_001381403.1

23. beta-D-Glucose:quinone 1-oxoreductase (menaquinone) (GNOXmq)
   beta D-glucose + Menaquinone 8 <-> Gluconolactone + Menaquinol 8  (cytosol)
   Genes: 1116108.3.473_17.peg

24. beta-D-Glucose:quinone 1-oxoreductase (ubiquinone), irreversible (GNOXuqi)
   beta D-glucose + Ubiquinone-8 -> Gluconolactone + Ubiquinol-8  (cytosol)
   Genes: 1116108.3.473_17.peg

25. ATP:Sedoheptulose 1-Phosphotransferase (HMR_9800), EC 2.7.1.3
   Sedoheptulose + ATP <-> Sedoheptulose 1-phosphate + ADP + H+  (cytosol)
   Genes: EC178900_RS23750
   KEGG R03819

26. L-idonate 5-dehydrogenase (IDOND), EC 1.1.1.264
   5-Dehydro-D-gluconate + H+ + NADH <-> L-Idonate + NAD+  (cytosol)
   MetaNetX MNXR21918

27. Phosphopentomutase (PPM), EC 5.4.2.-, 5.4.2.2, 5.4.2.7
   alpha-D-Ribose 1-phosphate <-> alpha-D-Ribose 5-phosphate  (cytosol)
   Genes: (EC178900_RS26225 or WP_000816471.1 or WP_000090615.1) or (WP_000775785.1 or EC178900_RS09355) or EC178900_RS24630
   MetaNetX MNXR103115

28. Phosphoribosylpyrophosphate Synthetase (PRPPS), EC 2.7.6.1
   ATP + alpha-D-Ribose 5-phosphate <-> AMP + H+ + 5-Phospho-alpha-D-ribose 1-diphosphate  (cytosol)
   Genes: WP_001298109.1 or EC178900_RS08590
   MetaNetX MNXR103215

29. Ribokinase (RBK), EC 2.7.1.15
   ATP + D-ribose -> ADP + H+ + alpha-D-Ribose 5-phosphate  (cytosol)
   Genes: WP_001300603.1 or EC178900_RS25645 or WP_000350265.1 or WP_000621653.1 or EC178900_RS22410
   MetaNetX MNXR103431

30. D-Ribulokinase (RBK_D), EC 2.7.1.47
   ATP + D-ribulose -> ADP + H+ + D-ribulose 5-phosphate(2-)  (cytosol)
   Genes: (EC178900_RS02395 or WP_000951792.1) or (WP_001195592.1 or EC178900_RS13380)

31. L-ribulokinase (L-ribulose) (RBK_L1), EC 2.7.1.16
   ATP + L-Ribulose -> ADP + H+ + L-Ribulose 5-phosphate  (cytosol)
   Genes: WP_000951792.1 or EC178900_RS02395
   MetaNetX MNXR5448

32. Xylulokinase (XYLK), EC 2.7.1.17
   ATP + D-xylulose -> ADP + H+ + D-xylulose 5-phosphate(2-)  (cytosol)
   Genes: EC178900_RS21385
   KEGG R01639; MetaNetX MNXR105255

Genes: WP_000350265.1, EC178900_RS25645, WP_001300603.1, EC178900_RS22410, WP_000621653.1, EC178900_RS26215, 1116108.3.2307_2.peg, EC178900_RS17670, EC178900_RS13345, WP_000440781.1, 1116108.3.2308_46.peg, WP_001384194.1, WP_001381403.1, 1116108.3.2497_18.peg, EC178900_RS20670, WP_000108330.1, 1116108.3.473_17.peg, EC178900_RS23750, EC178900_RS23435, 1116108.3.1158_32.peg, EC178900_RS26225, WP_000816471.1, WP_000090615.1, WP_000775785.1, EC178900_RS09355, EC178900_RS24630, WP_001298109.1, EC178900_RS08590, EC178900_RS02395, WP_000951792.1, WP_001195592.1, EC178900_RS13380, WP_000816280.1, EC178900_RS20395, 1116108.3.4696_40.peg, 1116108.3.2973_41.peg, 1116108.3.5090_41.peg, WP_000006823.1, 1116108.3.2974_42.peg, 1116108.3.3415_42.peg, EC178900_RS21385